One subsystem of Gut microbiome atlas model msp_0338, a genome-scale metabolic model of Fusobacterium mortiferum (metagenomic species pangenome msp_0338): 11 reactions.
The model file names no subsystems; reactions are grouped by the subsystem or pathway that their identifiers have in BiGG, VMH, KEGG or MetaCyc, so a group may be only a fragment of its pathway.

- 2-Oxoglutarate + L-Tyrosine <=> L-Glutamate + p-hydroxyphenylpyruvate in the cytosol. L-Tyrosine:2-oxoglutarate aminotransferase (EC 2.6.1.1, 2.6.1.1, 2.6.1.9, 2.6.1.5, 2.6.1.57, 2.6.1.9), no gene assigned.
- H2O + 4-Hydroxybenzoyl-CoA => CoA + H+ + 4-Hydroxybenzoate in the cytosol. 4-Hydroxybenzoyl-CoA hydrolase (EC 3.1.2.23), no gene assigned.
- Chorismate <=> Isochorismate in the cytosol. Chorismate hydroxymutase (EC 5.4.4.2, 5.4.99.6), no gene assigned.
- 2-Oxoglutarate + H+ + Isochorismate => CO2 + 2-Succinyl-5-enolpyruvyl-6-hydroxy-3-cyclohexene-1-carboxylate in the cytosol. 2-succinyl-5-enolpyruvyl-6-hydroxy-3-cyclohexene-1-carboxylate (EC 2.2.1.9), no gene assigned.
- 2-Succinyl-5-enolpyruvyl-6-hydroxy-3-cyclohexene-1-carboxylate => Pyruvate + SHCHC in the cytosol. 2-succinyl-6-hydroxy-2,4-cyclohexadiene-1-carboxylate synthase (EC 4.2.99.20), no gene assigned.
- SHCHC => H2O + Succinylbenzoate in the cytosol. O-succinylbenzoate-CoA synthase (EC 4.2.1.-, 4.2.1.113), no gene assigned.
- ATP + CoA + H+ + Succinylbenzoate => PPi + AMP + Succinylbenzoyl-CoA in the cytosol. O-Succinylbenzoate:CoA ligase (AMP-forming) (EC 6.2.1.26), no gene assigned.
- NADPH + O2 + 2-Octaprenyl-6-methoxyphenol => H2O + NADP + H+ + 2-Octaprenyl-6-methoxy-1,4-benzoquinone in the cytosol. rxn03396 (EC 1.14.13.-), no gene assigned.
- S-Adenosyl-L-methionine + 2-Octaprenyl-6-methoxy-1,4-benzoquinone => S-Adenosyl-homocysteine + H+ + 2-Octaprenyl-3-methyl-6-methoxy-1,4-benzoquinone in the cytosol. rxn03397 (EC 2.1.1.-), no gene assigned.
- S-Adenosyl-L-methionine + Demethylphylloquinone => S-Adenosyl-homocysteine + H+ + Vitamin K1 in the cytosol. rxn04674 (EC 2.1.1.-), no gene assigned.
- S-Adenosyl-L-methionine + H+ + 2dmmq7 => S-Adenosyl-homocysteine + mql7 in the cytosol. s-adenosylmethione:2-demethylmenaquinol methyltransferase (EC 2.1.1.-), no gene assigned.

Subsystem: Ubiquinone and other terpenoid-quinone biosynthesis